AGORA2 Prevotella oralis HGA0225: Urea cycle
Organism: Prevotella oralis HGA0225
7 reactions and 7 genes.
Reactions are grouped by the subsystem they have in other AGORA2 strains.

1. N-acetylglutamate synthase (ACGS), EC 2.3.1.1
   Acetyl-CoA + L-glutamate => N-acetyl-L-glutamate(2-) + CoA + H+  (cytoplasm)
   Genes: 1203550.3.1879.peg

2. Acetylornithine deacetylase, reversible (ACODAr), EC 3.5.1.14, 3.5.1.16
   N(2)-acetyl-L-ornithine + H2O <=> Acetate + Ornithine  (cytoplasm)
   Genes: 1203550.3.1874.peg

3. ornithine carbamoyltransferase (OCBT), EC 2.1.3.3
   Carbamoyl phosphate + Ornithine <=> L-citrulline + H+ + phosphate  (cytoplasm)
   Genes: 1203550.3.1870_22.peg

4. Ornithine Decarboxylase (ORNDC), EC 4.1.1.17
   H+ + Ornithine => CO2 + Putrescine  (cytoplasm)
   Genes: HMPREF1475_RS01185 or WP_004370473.1

5. N-acetyl-g-glutamyl-phosphate reductase (AGPR), EC 1.2.1.38
   2-acetamido-5-oxopentanoate + NADP+ + phosphate <=> N-acetyl-L-gamma-glutamyl phosphate(3-) + H+ + NADPH  (cytoplasm)
   Genes: 1203550.3.1730.peg

6. L-Glutamate 5-Semialdehyde Dehydratase (Spontaneous) (G5SADs)
   L-Glutamate 5-semialdehyde => 1-Pyrroline-5-carboxylate + H2O + H+  (cytoplasm)

7. 2-Oxoglutaramate Amidohydrolase (r0085), EC 3.5.1.111, 3.5.1.3
   2-oxoglutaramate + H2O => 2-Oxoglutarate + Ammonium  (cytoplasm)
   Genes: HMPREF1475_RS00365

Genes: 1203550.3.1879.peg, 1203550.3.1874.peg, 1203550.3.1730.peg, 1203550.3.1870_22.peg, HMPREF1475_RS01185, WP_004370473.1, HMPREF1475_RS00365